A KEGG organism pathway
Organism: Ochrobactrum sp. EEELCW01 (Prokaryotes > Bacteria > Alphaproteobacteria > Ochrobactrum)
Derived from the reference map by orthology, which does not show that the pathway is active here.
Only part of this genome's gene assignments is listed here.

## Reaction sequence 1 (genes listed for only part of it)
1) Sulfate => Adenylyl sulfate. ATP + Sulfate <=> Diphosphate + Adenylyl sulfate (R00529, EC 2.7.7.4). Catalysed by bifunctional enzyme CysN/CysC: cysN (GTN27_01025); sulfate adenylyltransferase subunit 2: cysD (GTN27_01020).
2) Adenylyl sulfate => 3'-Phosphoadenylyl sulfate. ATP + Adenylyl sulfate <=> ADP + 3'-Phosphoadenylyl sulfate (R00509, EC 2.7.1.25). Catalysed by bifunctional enzyme CysN/CysC: cysN.
3) 3'-Phosphoadenylyl sulfate => Sulfite. Thioredoxin + 3'-Phosphoadenylyl sulfate <=> Thioredoxin disulfide + Sulfite + Adenosine 3',5'-bisphosphate (R02021, EC 1.8.4.8). Catalysed by phosphoadenosine phosphosulfate reductase: GTN27_00975.
4) Sulfite => Hydrogen sulfide. Reaction R00858 or R00859.

## Further reactions
Hydrogen sulfide => L-Cysteine. O-Acetyl-L-serine + Hydrogen sulfide <=> L-Cysteine + Acetate (R00897, EC 2.5.1.47). Catalysed by cysteine synthase: cysK (GTN27_11245).

The pathway described above: Sulfur cycle - Ochrobactrum sp. EEELCW01
KEGG pathway ocl01320
Class: Pathway map

## Modules complete in this genome
Cysteine biosynthesis, serine => cysteine (M00021)
